Pathway: Biosynthesis of secondary metabolites - Escherichia coli DH1 (part 3 of 3)
KEGG pathway edh01110
Organism: Escherichia coli DH1 (Prokaryotes > Bacteria > Enterobacteria > Escherichia)
Genes are placed on KEGG's reference pathway by orthology. The organism may not use every step.

Further reactions:
- L-Ornithine <=> Putrescine. L-Ornithine <=> Putrescine + CO2 (R00670, EC 4.1.1.17). Catalysed by ornithine decarboxylase: EcDH1_0730, EcDH1_2944.
- N-Methylputrescine <=> 1-Methylpyrrolinium. N-Methylputrescine + Oxygen + H+ <=> 1-Methylpyrrolinium + Hydrogen peroxide + Ammonia (R04027, EC 1.4.3.21). Catalysed by primary-amine oxidase: EcDH1_2259.
- S-Adenosylmethioninamine + Putrescine <=> Spermidine. S-Adenosylmethioninamine + Putrescine <=> 5'-Methylthioadenosine + Spermidine (R01920, EC 2.5.1.16). Catalysed by spermidine synthase: EcDH1_3481.
- sn-Glycerol 3-phosphate <=> Glycerone phosphate. sn-Glycerol 3-phosphate + NAD+ <=> Glycerone phosphate + NADH + H+ (R00842, EC 1.1.1.94). Catalysed by glycerol-3-phosphate dehydrogenase (NAD(P)+): EcDH1_0097.
- sn-Glycerol 3-phosphate <=> Glycerone phosphate. sn-Glycerol 3-phosphate + NADP+ <=> Glycerone phosphate + NADPH + H+ (R00844, EC 1.1.1.94). Catalysed by glycerol-3-phosphate dehydrogenase (NAD(P)+): EcDH1_0097.
- sn-Glycerol 3-phosphate <=> Glycerone phosphate. sn-Glycerol 3-phosphate + FAD <=> Glycerone phosphate + FADH2 (R00848, EC 1.1.5.3). Catalysed by glycerol-3-phosphate dehydrogenase: EcDH1_0288, EcDH1_1418; glycerol-3-phosphate dehydrogenase subunit B: EcDH1_1417; glycerol-3-phosphate dehydrogenase subunit C: EcDH1_1416.
- sn-Glycerol 3-phosphate <=> 1-Acyl-sn-glycerol 3-phosphate. sn-Glycerol 3-phosphate + Acyl-CoA <=> 1-Acyl-sn-glycerol 3-phosphate + CoA (R00851, EC 2.3.1.15). Catalysed by glycerol-3-phosphate O-acyltransferase: EcDH1_3952.
- sn-Glycerol 3-phosphate <=> 1-Acyl-sn-glycerol 3-phosphate. Acyl phosphate + sn-Glycerol 3-phosphate <=> 1-Acyl-sn-glycerol 3-phosphate + Orthophosphate (R12241, EC 2.3.1.275). Catalysed by acyl phosphate:glycerol-3-phosphate acyltransferase: EcDH1_0641.
- D-Ribulose 5-phosphate <=> D-Xylulose 5-phosphate (R01529, EC 5.1.3.1). Catalysed by ribulose-phosphate 3-epimerase: EcDH1_0327.
- 2-Polyprenyl-6-methoxyphenol <=> 2-Polyprenyl-6-methoxy-1,4-benzoquinone. 2-Polyprenyl-6-methoxyphenol + Oxygen <=> 2-Polyprenyl-6-methoxy-1,4-benzoquinone + H2O (R08773, EC 1.14.13.-). Catalysed by 2-octaprenyl-6-methoxyphenol hydroxylase: EcDH1_0785.
- 2-Polyprenyl-6-methoxy-1,4-benzoquinone <=> 2-Polyprenyl-3-methyl-6-methoxy-1,4-benzoquinone. 2-Polyprenyl-6-methoxy-1,4-benzoquinone + S-Adenosyl-L-methionine <=> 2-Polyprenyl-3-methyl-6-methoxy-1,4-benzoquinone + S-Adenosyl-L-homocysteine (R08774). Catalysed by demethylmenaquinone methyltransferase / 2-methoxy-6-polyprenyl-1,4-benzoquinol methylase: EcDH1_4146.
- 2-Polyprenyl-3-methyl-6-methoxy-1,4-benzoquinone <=> 2-Polyprenyl-3-methyl-5-hydroxy-6-methoxy-1,4-benzoquinone. 2-Polyprenyl-3-methyl-6-methoxy-1,4-benzoquinone + Reduced acceptor + Oxygen <=> 2-Polyprenyl-3-methyl-5-hydroxy-6-methoxy-1,4-benzoquinone + Acceptor + H2O (R08775, EC 1.14.13.-). Catalysed by 3-demethoxyubiquinol 3-hydroxylase: EcDH1_2964.
- D-Fructose 6-phosphate <=> D-Fructose 1,6-bisphosphate. ATP + D-Fructose 6-phosphate <=> ADP + D-Fructose 1,6-bisphosphate (R00756, EC 2.7.1.11). Catalysed by 6-phosphofructokinase 1: EcDH1_4069; 6-phosphofructokinase 2: EcDH1_1919.
- D-Fructose 1,6-bisphosphate <=> Glycerone phosphate + D-Glyceraldehyde 3-phosphate (R01068, EC 4.1.2.13). Catalysed by fructose-bisphosphate aldolase, class II: EcDH1_0768; fructose-bisphosphate aldolase, class I: EcDH1_1560.
- D-Glyceraldehyde 3-phosphate <=> Glycerone phosphate (R01015, EC 5.3.1.1). Catalysed by triosephosphate isomerase (TIM): EcDH1_4066.
- D-Glyceraldehyde 3-phosphate <=> 3-Phospho-D-glyceroyl phosphate. D-Glyceraldehyde 3-phosphate + Orthophosphate + NAD+ <=> 3-Phospho-D-glyceroyl phosphate + NADH + H+ (R01061, EC 1.2.1.12). Catalysed by glyceraldehyde 3-phosphate dehydrogenase (phosphorylating): EcDH1_1863.
- D-Glyceraldehyde 3-phosphate + D-Fructose 6-phosphate <=> D-Erythrose 4-phosphate + D-Xylulose 5-phosphate. D-Fructose 6-phosphate + D-Glyceraldehyde 3-phosphate <=> D-Erythrose 4-phosphate + D-Xylulose 5-phosphate (R01067, EC 2.2.1.1). Catalysed by transketolase: EcDH1_0759, EcDH1_1205.
- D-Glyceraldehyde 3-phosphate + Sedoheptulose 7-phosphate <=> D-Xylulose 5-phosphate + D-Ribose 5-phosphate. Sedoheptulose 7-phosphate + D-Glyceraldehyde 3-phosphate <=> D-Ribose 5-phosphate + D-Xylulose 5-phosphate (R01641, EC 2.2.1.1). Catalysed by transketolase: EcDH1_0759, EcDH1_1205.
- D-Ribose 5-phosphate <=> 5-Phospho-alpha-D-ribose 1-diphosphate. ATP + D-Ribose 5-phosphate <=> AMP + 5-Phospho-alpha-D-ribose 1-diphosphate (R01049, EC 2.7.6.1). Catalysed by ribose-phosphate pyrophosphokinase: EcDH1_2440.
- D-Ribose 5-phosphate <=> D-Ribulose 5-phosphate (R01056, EC 5.3.1.6). Catalysed by ribose 5-phosphate isomerase A: EcDH1_0779; ribose 5-phosphate isomerase B: EcDH1_3901.
- D-Glyceraldehyde 3-phosphate + Sedoheptulose 7-phosphate <=> D-Erythrose 4-phosphate + D-Fructose 6-phosphate. Sedoheptulose 7-phosphate + D-Glyceraldehyde 3-phosphate <=> D-Erythrose 4-phosphate + D-Fructose 6-phosphate (R08575, EC 2.2.1.2). Catalysed by transaldolase: EcDH1_1206, EcDH1_3588.
- D-Fructose 6-phosphate <=> D-Fructose 1,6-bisphosphate. D-Fructose 1,6-bisphosphate + H2O <=> D-Fructose 6-phosphate + Orthophosphate (R00762, EC 3.1.3.11). Catalysed by fructose-1,6-bisphosphatase II: EcDH1_0763, EcDH1_4060; fructose-1,6-bisphosphatase I: EcDH1_3762.
- 2-Oxoadipate <=> Glutaryl-CoA. 2-Oxoadipate + CoA + NAD+ <=> Glutaryl-CoA + CO2 + NADH + H+ (R01933, EC 1.2.1.-). Catalysed by dihydrolipoyl dehydrogenase: EcDH1_3486; 2-oxoglutarate dehydrogenase E2 component (dihydrolipoamide succinyltransferase): EcDH1_2909.
- Indole <=> L-Tryptophan. L-Serine + Indole <=> L-Tryptophan + H2O (R00674, EC 4.2.1.20). Catalysed by tryptophan synthase alpha chain: EcDH1_2388; tryptophan synthase beta chain: EcDH1_2387.
- S-Adenosyl-L-methionine <=> S-Adenosylmethioninamine. S-Adenosyl-L-methionine + H+ <=> S-Adenosylmethioninamine + CO2 (R00178, EC 4.1.1.50). Catalysed by S-adenosylmethionine decarboxylase: EcDH1_3482.
- Shikimate <=> 3-Dehydroshikimate. Shikimate + NAD+ <=> 3-Dehydroshikimate + NADH + H+ (R06847, EC 1.1.1.282). Catalysed by quinate/shikimate dehydrogenase: EcDH1_1950.
- L-Arginine <=> Agmatine. L-Arginine <=> Agmatine + CO2 (R00566, EC 4.1.1.19). Catalysed by arginine decarboxylase: EcDH1_3875; arginine decarboxylase: EcDH1_0756.
- Agmatine <=> Putrescine. Agmatine + H2O <=> Putrescine + Urea (R01157, EC 3.5.3.11). Catalysed by agmatinase: EcDH1_0757.
- Prephenate <=> 3-(4-Hydroxyphenyl)pyruvate. Prephenate + NAD+ <=> 3-(4-Hydroxyphenyl)pyruvate + CO2 + NADH + H+ (R01728, EC 1.3.1.12). Catalysed by chorismate mutase / prephenate dehydrogenase: EcDH1_1074.
- Isocitrate <=> Oxalosuccinate. Isocitrate + NADP+ <=> Oxalosuccinate + NADPH + H+ (R01899, EC 1.1.1.42). Catalysed by isocitrate dehydrogenase: EcDH1_2511.
- Oxalosuccinate <=> 2-Oxoglutarate. Oxalosuccinate <=> 2-Oxoglutarate + CO2 (R00268, EC 1.1.1.42). Catalysed by isocitrate dehydrogenase: EcDH1_2511.
- (S)-Malate <=> Oxaloacetate. (S)-Malate + Quinone <=> Oxaloacetate + Hydroquinone (R00361, EC 1.1.5.4). Catalysed by malate dehydrogenase (quinone): EcDH1_1448.
- (S)-Malate <=> Fumarate. (S)-Malate <=> Fumarate + H2O (R01082, EC 4.2.1.2). Catalysed by fumarate hydratase D: EcDH1_1967; fumarate hydratase, class I: EcDH1_2031, EcDH1_3870; fumarate hydratase, class II: EcDH1_2032; fumarate hydratase E: EcDH1_0764.
- D-Glucose 1-phosphate <=> alpha-D-Glucose 6-phosphate (R00959, EC 5.4.2.2). Catalysed by phosphoglucomutase: EcDH1_2949.
- alpha-D-Glucose 6-phosphate <=> beta-D-Glucose 6-phosphate (R02739, EC 5.1.3.15, 5.3.1.9). Catalysed by glucose-6-phosphate 1-epimerase: EcDH1_1862; glucose-6-phosphate isomerase: EcDH1_3972.
- beta-D-Glucose 6-phosphate <=> D-Glucono-1,5-lactone 6-phosphate. beta-D-Glucose 6-phosphate + NADP+ <=> D-Glucono-1,5-lactone 6-phosphate + NADPH + H+ (R02736, EC 1.1.1.363, 1.1.1.49). Catalysed by glucose-6-phosphate 1-dehydrogenase: EcDH1_1789.
- D-Glucono-1,5-lactone 6-phosphate <=> 6-Phospho-D-gluconate. D-Glucono-1,5-lactone 6-phosphate + H2O <=> 6-Phospho-D-gluconate (R02035, EC 3.1.1.31). Catalysed by 6-phosphogluconolactonase: EcDH1_2875.
- 6-Phospho-D-gluconate <=> D-Ribulose 5-phosphate. 6-Phospho-D-gluconate + NADP+ <=> D-Ribulose 5-phosphate + CO2 + NADPH + H+ (R01528, EC 1.1.1.44). Catalysed by 6-phosphogluconate dehydrogenase: EcDH1_1628.
- 6-Phospho-D-gluconate <=> D-Ribulose 5-phosphate. 6-Phospho-D-gluconate + NAD+ <=> D-Ribulose 5-phosphate + CO2 + NADH + H+ (R10221, EC 1.1.1.343). Catalysed by 6-phosphogluconate dehydrogenase: EcDH1_1628.
- beta-D-Glucose 6-phosphate <=> D-Glucono-1,5-lactone 6-phosphate. beta-D-Glucose 6-phosphate + NAD+ <=> D-Glucono-1,5-lactone 6-phosphate + NADH + H+ (R10907, EC 1.1.1.363). Catalysed by glucose-6-phosphate 1-dehydrogenase: EcDH1_1789.
- alpha-D-Glucose 6-phosphate <=> beta-D-Fructose 6-phosphate (R02740, EC 5.3.1.9). Catalysed by glucose-6-phosphate isomerase: EcDH1_3972.
- alpha-D-Glucose 6-phosphate <=> D-Fructose 6-phosphate (R13199, EC 5.3.1.9). Catalysed by glucose-6-phosphate isomerase: EcDH1_3972.
- D-Glucose 1-phosphate <=> D-Glucose 6-phosphate (R08639, EC 5.4.2.2). Catalysed by phosphoglucomutase: EcDH1_2949.
- D-Glucose 6-phosphate <=> D-Glucose. ATP + D-Glucose <=> ADP + D-Glucose 6-phosphate (R00299, EC 2.7.1.2). Catalysed by glucokinase: EcDH1_1269.
- D-Gluconic acid <=> 6-Phospho-D-gluconate. ATP + D-Gluconic acid <=> ADP + 6-Phospho-D-gluconate (R01737, EC 2.7.1.12). Catalysed by gluconokinase: EcDH1_0278, EcDH1_3729.
- D-Glucose <=> D-Glucono-1,5-lactone. D-Glucose + Ubiquinone <=> D-Glucono-1,5-lactone + Ubiquinol (R06620, EC 1.1.5.2). Catalysed by quinoprotein glucose dehydrogenase: EcDH1_3478.
- D-Glucose 6-phosphate <=> D-Fructose 6-phosphate (R00771, EC 5.3.1.9). Catalysed by glucose-6-phosphate isomerase: EcDH1_3972.
- 1D-myo-Inositol 3-phosphate <=> myo-Inositol. 1D-myo-Inositol 3-phosphate + H2O <=> myo-Inositol + Orthophosphate (R01187, EC 3.1.3.25). Catalysed by myo-inositol-1(or 4)-monophosphatase: EcDH1_1135.
- Starch <=> D-Glucose 1-phosphate. Starch + Orthophosphate <=> Amylose + D-Glucose 1-phosphate (R02111, EC 2.4.1.1). Catalysed by glycogen phosphorylase: EcDH1_0286, EcDH1_0296; 4-alpha-glucanotransferase: EcDH1_0297.
- Starch <=> Maltose + Dextrin. Starch <=> Dextrin + Maltose (R02112, EC 3.2.1.1). Catalysed by alpha-amylase: EcDH1_0139, EcDH1_1719.
- Maltodextrin <=> Maltose. Maltodextrin + H2O <=> Maltose (R11262, EC 3.2.1.1). Catalysed by alpha-amylase: EcDH1_0139, EcDH1_1719.
- alpha,alpha-Trehalose <=> D-Glucose. alpha,alpha-Trehalose + H2O <=> 2 D-Glucose (R00010, EC 3.2.1.28). Catalysed by alpha,alpha-trehalase: EcDH1_0194, EcDH1_2451.
- L-Homoserine <=> O-Succinyl-L-homoserine. Succinyl-CoA + L-Homoserine <=> CoA + O-Succinyl-L-homoserine (R01777, EC 2.3.1.46). Catalysed by homoserine O-succinyltransferase/O-acetyltransferase: EcDH1_3984.
- O-Succinyl-L-homoserine <=> Succinate + L-Cystathionine. O-Succinyl-L-homoserine + L-Cysteine <=> L-Cystathionine + Succinate (R03260, EC 2.5.1.48). Catalysed by cystathionine gamma-synthase: EcDH1_4046.
- Succinate <=> Succinyl-CoA. ATP + Succinate + CoA <=> ADP + Orthophosphate + Succinyl-CoA (R00405, EC 6.2.1.5). Catalysed by succinyl-CoA synthetase alpha subunit: EcDH1_2907; succinyl-CoA synthetase beta subunit: EcDH1_2908.
- Succinate <=> Fumarate. Quinone + Succinate <=> Hydroquinone + Fumarate (R02164, EC 1.3.5.1). Catalysed by succinate dehydrogenase flavoprotein subunit: EcDH1_2912; succinate dehydrogenase iron-sulfur subunit: EcDH1_2911; succinate dehydrogenase cytochrome b subunit: EcDH1_2914; succinate dehydrogenase membrane anchor subunit: EcDH1_2913; succinate dehydrogenase flavoprotein subunit: EcDH1_3836; succinate dehydrogenase iron-sulfur subunit: EcDH1_3837; succinate dehydrogenase subunit C: EcDH1_3838; succinate dehydrogenase subunit D: EcDH1_3839.
- L-Threonine <=> Glycine. L-Threonine <=> Glycine + Acetaldehyde (R00751, EC 4.1.2.48). Catalysed by threonine aldolase: EcDH1_2772.
- L-Threonine <=> 2-Oxobutanoate. L-Threonine <=> 2-Oxobutanoate + Ammonia (R00996, EC 4.3.1.19). Catalysed by threonine dehydratase: EcDH1_0586, EcDH1_4204.
- Fe-coproporphyrin III <=> Coproporphyrin III. Fe-coproporphyrin III + 2 H+ <=> Coproporphyrin III + Fe2+ (R11329, EC 4.99.1.9). Catalysed by protoporphyrin/coproporphyrin ferrochelatase: EcDH1_3135.
- Aminofructose 6-phosphate <=> Iminoerythrose 4-phosphate. Aminofructose 6-phosphate + D-Ribose 5-phosphate <=> Iminoerythrose 4-phosphate + Sedoheptulose 7-phosphate (R06590, EC 2.2.1.1). Catalysed by transketolase: EcDH1_0759, EcDH1_1205.
- Cadaverine <=> 5-Aminopentanal. Cadaverine + H2O + Oxygen <=> 5-Aminopentanal + Ammonia + Hydrogen peroxide (R06740, EC 1.4.3.21). Catalysed by primary-amine oxidase: EcDH1_2259.
- AMP <=> ADP. ATP + AMP <=> 2 ADP (R00127, EC 2.7.4.3). Catalysed by adenylate kinase: EcDH1_3136.
- IMP <=> 1-(5'-Phosphoribosyl)-5-formamido-4-imidazolecarboxamide. IMP + H2O <=> 1-(5'-Phosphoribosyl)-5-formamido-4-imidazolecarboxamide (R01127, EC 3.5.4.10). Catalysed by phosphoribosylaminoimidazolecarboxamide formyltransferase / IMP cyclohydrolase: EcDH1_3987.
- IMP <=> Xanthosine 5'-phosphate. IMP + NAD+ + H2O <=> Xanthosine 5'-phosphate + NADH + H+ (R01130, EC 1.1.1.205). Catalysed by IMP dehydrogenase: EcDH1_1160.
- Xanthosine 5'-phosphate <=> Xanthine. Xanthosine 5'-phosphate + Diphosphate <=> Xanthine + 5-Phospho-alpha-D-ribose 1-diphosphate (R02142, EC 2.4.2.22, 2.4.2.8). Catalysed by hypoxanthine phosphoribosyltransferase: EcDH1_3477; xanthine phosphoribosyltransferase: EcDH1_3369.
- Xanthosine 5'-phosphate <=> Xanthosine. Xanthosine 5'-phosphate + H2O <=> Xanthosine + Orthophosphate (R02719, EC 3.1.3.5). Catalysed by 5'-nucleotidase: EcDH1_2962; 5'/3'-nucleotidase: EcDH1_0944; 5'-nucleotidase / UDP-sugar diphosphatase: EcDH1_3130.
- Xanthosine <=> Xanthine. Xanthosine + Orthophosphate <=> Xanthine + alpha-D-Ribose 1-phosphate (R02297, EC 2.4.2.1). Catalysed by purine-nucleoside phosphorylase: EcDH1_1255; purine-nucleoside phosphorylase: EcDH1_3614; purine/pyrimidine-nucleoside phosphorylase: EcDH1_3217.
- L-Asparagine <=> L-Aspartate. ATP + L-Aspartate + Ammonia <=> AMP + Diphosphate + L-Asparagine (R00483, EC 6.3.1.1). Catalysed by aspartate--ammonia ligase: EcDH1_4223.
- L-Asparagine <=> L-Aspartate. L-Asparagine + H2O <=> L-Aspartate + Ammonia (R00485, EC 3.5.1.1). Catalysed by L-asparaginase: EcDH1_0738, EcDH1_1875; L-asparaginase / beta-aspartyl-peptidase: EcDH1_2814.
- Sulfate <=> Adenylyl sulfate. ATP + Sulfate <=> Diphosphate + Adenylyl sulfate (R00529, EC 2.7.7.4). Catalysed by sulfate adenylyltransferase subunit 1: EcDH1_0937; sulfate adenylyltransferase subunit 2: EcDH1_0936.
- L-Asparagine <=> L-Aspartate. ATP + L-Aspartate + L-Glutamine + H2O <=> AMP + Diphosphate + L-Asparagine + L-Glutamate (R00578, EC 6.3.5.4). Catalysed by asparagine synthase (glutamine-hydrolysing): EcDH1_2963.
- N-Acetylornithine <=> L-Ornithine. N-Acetylornithine + H2O <=> Acetate + L-Ornithine (R00669, EC 3.5.1.16). Catalysed by acetylornithine deacetylase: EcDH1_4029.
- Ethanol <=> Acetaldehyde. Ethanol + NADP+ <=> Acetaldehyde + NADPH + H+ (R00746, EC 1.1.1.2). Catalysed by alcohol/geraniol dehydrogenase (NADP+): EcDH1_3728; alcohol dehydrogenase (NADP+): EcDH1_3281.
- Ethanol <=> Acetaldehyde. Ethanol + NAD+ <=> Acetaldehyde + NADH + H+ (R00754, EC 1.1.1.1). Catalysed by S-(hydroxymethyl)glutathione dehydrogenase / alcohol dehydrogenase: EcDH1_3250; alcohol dehydrogenase: EcDH1_1217; acetaldehyde dehydrogenase / alcohol dehydrogenase: EcDH1_2409; alcohol dehydrogenase, propanol-preferring: EcDH1_2169; alcohol dehydrogenase: EcDH1_0119.
- 5-Phosphoribosylamine <=> 5-Phospho-alpha-D-ribose 1-diphosphate. 5-Phosphoribosylamine + Diphosphate + L-Glutamate <=> L-Glutamine + 5-Phospho-alpha-D-ribose 1-diphosphate + H2O (R01072, EC 2.4.2.14). Catalysed by amidophosphoribosyltransferase: EcDH1_1344.
- L-Leucine <=> 4-Methyl-2-oxopentanoate. L-Leucine + 2-Oxoglutarate <=> 4-Methyl-2-oxopentanoate + L-Glutamate (R01090, EC 2.6.1.42). Catalysed by branched-chain amino acid aminotransferase: EcDH1_4206.
- Phenyllactate <=> Phenylpyruvate. Phenyllactate + NAD+ <=> Phenylpyruvate + NADH + H+ (R01370, EC 1.1.1.237). Catalysed by hydroxycarboxylate dehydrogenase B: EcDH1_2841.
- Phenyllactate <=> Phenylpyruvate. Phenyllactate + NADP+ <=> Phenylpyruvate + NADPH + H+ (R01371, EC 1.1.1.237). Catalysed by hydroxycarboxylate dehydrogenase B: EcDH1_2841.
- alpha-D-Glucose <=> beta-D-Glucose (R01602, EC 5.1.3.3). Catalysed by aldose 1-epimerase: EcDH1_2886, EcDH1_4107.
- beta-D-Glucose <=> beta-D-Glucose 6-phosphate. ATP + beta-D-Glucose <=> ADP + beta-D-Glucose 6-phosphate (R01600, EC 2.7.1.2). Catalysed by glucokinase: EcDH1_1269.
- Apo-[acyl-carrier protein] <=> Acyl-carrier protein. CoA + Apo-[acyl-carrier protein] <=> Adenosine 3',5'-bisphosphate + Acyl-carrier protein (R01625, EC 2.7.8.7). Catalysed by holo-[acyl-carrier protein] synthase: EcDH1_1105; enterobactin synthetase component D / holo-[acyl-carrier protein] synthase: EcDH1_3044.
- alpha-D-Glucose <=> alpha-D-Glucose 6-phosphate. ATP + alpha-D-Glucose <=> ADP + alpha-D-Glucose 6-phosphate (R01786, EC 2.7.1.2). Catalysed by glucokinase: EcDH1_1269.
- (S)-3-Hydroxybutanoyl-CoA <=> Acetoacetyl-CoA. (S)-3-Hydroxybutanoyl-CoA + NAD+ <=> Acetoacetyl-CoA + NADH + H+ (R01975, EC 1.1.1.35). Catalysed by 3-hydroxyacyl-CoA dehydrogenase / enoyl-CoA hydratase / 3-hydroxybutyryl-CoA epimerase: EcDH1_1316; 3-hydroxyacyl-CoA dehydrogenase / enoyl-CoA hydratase / 3-hydroxybutyryl-CoA epimerase / enoyl-CoA isomerase: EcDH1_4135.
- N-Acetylornithine <=> N-Acetyl-L-glutamate 5-semialdehyde. N-Acetylornithine + 2-Oxoglutarate <=> N-Acetyl-L-glutamate 5-semialdehyde + L-Glutamate (R02283, EC 2.6.1.11). Catalysed by acetylornithine/N-succinyldiaminopimelate aminotransferase: EcDH1_0353.
- Bilirubin beta-diglucuronide <=> D-Urobilinogen. Bilirubin beta-diglucuronide + 2 H2O + 3 Reduced acceptor <=> D-Urobilinogen + 2 D-Glucuronate + 3 Acceptor (R04979, EC 3.2.1.31). Catalysed by beta-glucuronidase: EcDH1_2025.
- Prunasin <=> Mandelonitrile. Prunasin + H2O <=> Mandelonitrile + D-Glucose (R02558, EC 3.2.1.21). Catalysed by beta-glucosidase: EcDH1_1525.
- Prunasin <=> Amygdalin. Prunasin + D-Glucose <=> Amygdalin + H2O (R02985, EC 3.2.1.21). Catalysed by beta-glucosidase: EcDH1_1525.
- (S)-3-Hydroxybutanoyl-CoA <=> Crotonoyl-CoA. (S)-3-Hydroxybutanoyl-CoA <=> Crotonoyl-CoA + H2O (R03026, EC 4.2.1.17). Catalysed by enoyl-CoA hydratase: EcDH1_2252; 3-hydroxyacyl-CoA dehydrogenase / enoyl-CoA hydratase / 3-hydroxybutyryl-CoA epimerase: EcDH1_1316; 3-hydroxyacyl-CoA dehydrogenase / enoyl-CoA hydratase / 3-hydroxybutyryl-CoA epimerase / enoyl-CoA isomerase: EcDH1_4135.
- (R)-3-(4-Hydroxyphenyl)lactate <=> 3-(4-Hydroxyphenyl)pyruvate. (R)-3-(4-Hydroxyphenyl)lactate + NAD+ <=> 3-(4-Hydroxyphenyl)pyruvate + NADH + H+ (R03337, EC 1.1.1.237). Catalysed by hydroxycarboxylate dehydrogenase B: EcDH1_2841.
- (R)-3-(4-Hydroxyphenyl)lactate <=> 3-(4-Hydroxyphenyl)pyruvate. (R)-3-(4-Hydroxyphenyl)lactate + NADP+ <=> 3-(4-Hydroxyphenyl)pyruvate + NADPH + H+ (R03339, EC 1.1.1.237). Catalysed by hydroxycarboxylate dehydrogenase B: EcDH1_2841.
- 5-Phosphoribosylamine <=> 5'-Phosphoribosylglycinamide. ATP + 5-Phosphoribosylamine + Glycine <=> ADP + Orthophosphate + 5'-Phosphoribosylglycinamide (R04144, EC 6.3.4.13). Catalysed by phosphoribosylamine---glycine ligase: EcDH1_3988.
- 5'-Phosphoribosylglycinamide <=> 5'-Phosphoribosyl-N-formylglycinamide. 10-Formyltetrahydrofolate + 5'-Phosphoribosylglycinamide <=> Tetrahydrofolate + 5'-Phosphoribosyl-N-formylglycinamide (R04325, EC 2.1.2.2). Catalysed by phosphoribosylglycinamide formyltransferase 1: EcDH1_1169.
- 5'-Phosphoribosyl-N-formylglycinamide <=> 2-(Formamido)-N1-(5'-phosphoribosyl)acetamidine. ATP + 5'-Phosphoribosyl-N-formylglycinamide + L-Glutamine + H2O <=> ADP + Orthophosphate + 2-(Formamido)-N1-(5'-phosphoribosyl)acetamidine + L-Glutamate (R04463, EC 6.3.5.3). Catalysed by phosphoribosylformylglycinamidine synthase: EcDH1_1111.
- 2-(Formamido)-N1-(5'-phosphoribosyl)acetamidine <=> Aminoimidazole ribotide. ATP + 2-(Formamido)-N1-(5'-phosphoribosyl)acetamidine <=> ADP + Orthophosphate + Aminoimidazole ribotide (R04208, EC 6.3.3.1). Catalysed by phosphoribosylformylglycinamidine cyclo-ligase: EcDH1_1170.
- Aminoimidazole ribotide <=> 5-Carboxyamino-1-(5-phospho-D-ribosyl)imidazole. ATP + Aminoimidazole ribotide + HCO3- <=> ADP + Orthophosphate + 5-Carboxyamino-1-(5-phospho-D-ribosyl)imidazole (R07404, EC 6.3.4.18). Catalysed by 5-(carboxyamino)imidazole ribonucleotide synthase: EcDH1_3091.
- 5-Carboxyamino-1-(5-phospho-D-ribosyl)imidazole <=> 1-(5-Phospho-D-ribosyl)-5-amino-4-imidazolecarboxylate (R07405, EC 5.4.99.18). Catalysed by 5-(carboxyamino)imidazole ribonucleotide mutase: EcDH1_3090.
- 1-(5-Phospho-D-ribosyl)-5-amino-4-imidazolecarboxylate <=> 1-(5'-Phosphoribosyl)-5-amino-4-(N-succinocarboxamide)-imidazole. ATP + 1-(5-Phospho-D-ribosyl)-5-amino-4-imidazolecarboxylate + L-Aspartate <=> ADP + Orthophosphate + 1-(5'-Phosphoribosyl)-5-amino-4-(N-succinocarboxamide)-imidazole (R04591, EC 6.3.2.6). Catalysed by phosphoribosylaminoimidazole-succinocarboxamide synthase: EcDH1_1193.
- 1-(5'-Phosphoribosyl)-5-amino-4-(N-succinocarboxamide)-imidazole <=> 1-(5'-Phosphoribosyl)-5-amino-4-imidazolecarboxamide. 1-(5'-Phosphoribosyl)-5-amino-4-(N-succinocarboxamide)-imidazole <=> Fumarate + 1-(5'-Phosphoribosyl)-5-amino-4-imidazolecarboxamide (R04559, EC 4.3.2.2). Catalysed by adenylosuccinate lyase: EcDH1_2516.
- 1-(5'-Phosphoribosyl)-5-amino-4-imidazolecarboxamide <=> 1-(5'-Phosphoribosyl)-5-formamido-4-imidazolecarboxamide. 10-Formyltetrahydrofolate + 1-(5'-Phosphoribosyl)-5-amino-4-imidazolecarboxamide <=> Tetrahydrofolate + 1-(5'-Phosphoribosyl)-5-formamido-4-imidazolecarboxamide (R04560, EC 2.1.2.3). Catalysed by phosphoribosylaminoimidazolecarboxamide formyltransferase / IMP cyclohydrolase: EcDH1_3987.
- 5'-Phosphoribosylglycinamide <=> 5'-Phosphoribosyl-N-formylglycinamide. Formate + ATP + 5'-Phosphoribosylglycinamide <=> ADP + Orthophosphate + 5'-Phosphoribosyl-N-formylglycinamide (R06974, EC 6.3.1.21). Catalysed by phosphoribosylglycinamide formyltransferase 2: EcDH1_1792.
- (2S,3S)-3-Hydroxy-2-methylbutanoyl-CoA <=> 2-Methylacetoacetyl-CoA. (2S,3S)-3-Hydroxy-2-methylbutanoyl-CoA + NAD+ <=> 2-Methylacetoacetyl-CoA + NADH + H+ (R04203, EC 1.1.1.35). Catalysed by 3-hydroxyacyl-CoA dehydrogenase / enoyl-CoA hydratase / 3-hydroxybutyryl-CoA epimerase: EcDH1_1316; 3-hydroxyacyl-CoA dehydrogenase / enoyl-CoA hydratase / 3-hydroxybutyryl-CoA epimerase / enoyl-CoA isomerase: EcDH1_4135.
- (2S,3S)-3-Hydroxy-2-methylbutanoyl-CoA <=> 2-Methylbut-2-enoyl-CoA. (2S,3S)-3-Hydroxy-2-methylbutanoyl-CoA <=> 2-Methylbut-2-enoyl-CoA + H2O (R04204, EC 4.2.1.17). Catalysed by enoyl-CoA hydratase: EcDH1_2252; 3-hydroxyacyl-CoA dehydrogenase / enoyl-CoA hydratase / 3-hydroxybutyryl-CoA epimerase: EcDH1_1316; 3-hydroxyacyl-CoA dehydrogenase / enoyl-CoA hydratase / 3-hydroxybutyryl-CoA epimerase / enoyl-CoA isomerase: EcDH1_4135.
- 2-Octaprenyl-6-methoxy-1,4-benzoquinone <=> 2-Octaprenyl-3-methyl-6-methoxy-1,4-benzoquinone. 2-Octaprenyl-6-methoxy-1,4-benzoquinone + S-Adenosyl-L-methionine <=> 2-Octaprenyl-3-methyl-6-methoxy-1,4-benzoquinone + S-Adenosyl-L-homocysteine (R04990). Catalysed by demethylmenaquinone methyltransferase / 2-methoxy-6-polyprenyl-1,4-benzoquinol methylase: EcDH1_4146.
- 2-Octaprenyl-3-methyl-5-hydroxy-6-methoxy-1,4-benzoquinone <=> Ubiquinone-8. 2-Octaprenyl-3-methyl-5-hydroxy-6-methoxy-1,4-benzoquinone + S-Adenosyl-L-methionine <=> Ubiquinone-8 + S-Adenosyl-L-homocysteine (R05614, EC 2.1.1.64). Catalysed by 2-polyprenyl-6-hydroxyphenyl methylase / 3-demethylubiquinone-9 3-methyltransferase: EcDH1_1427.
- Links Sinigrin and Sinigrin-6-phosphate. Sinigrin + Protein N(pi)-phospho-L-histidine <=> Sinigrin-6-phosphate + Protein histidine (R13791, EC 2.7.1.-). Catalysed by beta-glucoside PTS system EIICBA component: EcDH1_4245.
- UDP-glucose <=> D-Glucose 1-phosphate. UTP + D-Glucose 1-phosphate <=> Diphosphate + UDP-glucose (R00289, EC 2.7.7.9). Catalysed by UTP--glucose-1-phosphate uridylyltransferase: EcDH1_1615, EcDH1_2413.
- D-Fructose <=> D-Fructose 6-phosphate. ATP + D-Fructose <=> ADP + D-Fructose 6-phosphate (R00760, EC 2.7.1.4). Catalysed by fructokinase: EcDH1_3214.
- Sucrose <=> D-Fructose. Sucrose + H2O <=> D-Fructose + D-Glucose (R00801, EC 3.2.1.20). Catalysed by alpha-glucosidase: EcDH1_3206.
- UDP-glucose <=> alpha,alpha'-Trehalose 6-phosphate. UDP-glucose + alpha-D-Glucose 6-phosphate <=> UDP + alpha,alpha'-Trehalose 6-phosphate (R02737, EC 2.4.1.15). Catalysed by trehalose 6-phosphate synthase: EcDH1_1746.
- alpha,alpha'-Trehalose 6-phosphate <=> alpha,alpha-Trehalose. alpha,alpha'-Trehalose 6-phosphate + H2O <=> alpha,alpha-Trehalose + Orthophosphate (R02778, EC 3.1.3.12). Catalysed by trehalose 6-phosphate phosphatase: EcDH1_1745.
- Enzyme N6-(dihydrolipoyl)lysine + NAD+ <=> Enzyme N6-(lipoyl)lysine + NADH + H+ (R07618, EC 1.8.1.4). Catalysed by dihydrolipoyl dehydrogenase: EcDH1_3486.
- Sinigrin-6-phosphate + H2O <=> Allyl isothiocyanate + Sulfate + D-Glucose 6-phosphate (R13792, EC 3.2.1.86). Catalysed by 6-phospho-beta-glucosidase: EcDH1_0791, EcDH1_0973, EcDH1_4246.

Other genes on the map:
- EcDH1_0289: Rhodanese domain protein [K02439; EC 2.8.1.1]
- EcDH1_2557: fatty acid/phospholipid synthesis protein PlsX [K03621; EC 2.3.1.274]
- EcDH1_0548: Sterol-binding domain protein [K24843]

Modules complete in this genome:
- Valine/isoleucine biosynthesis, pyruvate => valine / 2-oxobutanoate => isoleucine (M00019)
- Cysteine biosynthesis, serine => cysteine (M00021)
- Shikimate pathway, phosphoenolpyruvate + erythrose-4P => chorismate (M00022)
- Tryptophan biosynthesis, chorismate => tryptophan (M00023)
- Phenylalanine biosynthesis, chorismate => phenylpyruvate => phenylalanine (M00024)
- Riboflavin biosynthesis, plants and bacteria, GTP => riboflavin/FMN/FAD (M00125)
- C10-C20 isoprenoid biosynthesis, bacteria (M00364)
- Histidine biosynthesis, PRPP => histidine (M00026)
- Glyoxylate cycle (M00012)
- Menaquinone biosynthesis, chorismate (+ polyprenyl-PP) => menaquinol (M00116)
- Ubiquinone biosynthesis, prokaryotes, chorismate (+ polyprenyl-PP) => ubiquinol (M00117)
- Pantothenate biosynthesis, valine/L-aspartate => pantothenate (M00119)
- Threonine biosynthesis, aspartate => homoserine => threonine (M00018)
- Heme biosynthesis, plants and bacteria, glutamate => heme (M00121)
- C5 isoprenoid biosynthesis, non-mevalonate pathway (M00096)
- Leucine biosynthesis, 2-oxoisovalerate => 2-oxoisocaproate (M00432)
- Siroheme biosynthesis, glutamyl-tRNA => siroheme (M00846)
- dTDP-L-Rha biosynthesis, Glc-1P => dTDP-L-Rha (M00793)
- Ubiquinone biosynthesis, O2-independent, prokaryotes, chorismate (+ polyprenyl-PP) => ubiquinol (M00989)

Related pathways:
- Glycolysis / Gluconeogenesis; Citrate cycle (TCA cycle); Pentose phosphate pathway; Ascorbate and aldarate metabolism; Mycolic acid biosynthesis; Ubiquinone and other terpenoid-quinone biosynthesis; Arginine biosynthesis; Purine metabolism; Alanine, aspartate and glutamate metabolism; Glycine, serine and threonine metabolism; Monobactam biosynthesis; Cysteine and methionine metabolism; Valine, leucine and isoleucine degradation; Valine, leucine and isoleucine biosynthesis; Lysine biosynthesis; Carbapenem biosynthesis; Histidine metabolism; Tryptophan metabolism; Phenylalanine, tyrosine and tryptophan biosynthesis; Novobiocin biosynthesis; Phosphonate and phosphinate metabolism; Cyanoamino acid metabolism; Starch and sucrose metabolism; Streptomycin biosynthesis; Polyketide sugar unit biosynthesis; Acarbose and validamycin biosynthesis; Glycerophospholipid metabolism; alpha-Linolenic acid metabolism; Glyoxylate and dicarboxylate metabolism; Butanoate metabolism; Riboflavin metabolism; Pantothenate and CoA biosynthesis; Porphyrin metabolism; Terpenoid backbone biosynthesis; Biosynthesis of various plant secondary metabolites; Biosynthesis of siderophore group nonribosomal peptides
